# Microbial metabolism in diverse environments - Yersinia pseudotuberculosis ATCC 6904 (part 2 of 2)
KEGG pathway ypq01120
Organism: Yersinia pseudotuberculosis ATCC 6904 (Prokaryotes > Bacteria > Enterobacteria > Yersinia)
Derived from the reference map by orthology, which does not show that the pathway is active here.

[Further reactions]
  Uroporphyrinogen III <=> Precorrin 2. 2 S-Adenosyl-L-methionine + Uroporphyrinogen III <=> 2 S-Adenosyl-L-homocysteine + Precorrin 2 (R03194, EC 2.1.1.107). Catalysed by uroporphyrin-III C-methyltransferase / precorrin-2 dehydrogenase / sirohydrochlorin ferrochelatase: cobA (DJ40_1608), cysG (DJ40_2653); uroporphyrin-III C-methyltransferase: DJ40_2237.
  Precorrin 2 <=> Sirohydrochlorin. Precorrin 2 + NAD+ <=> Sirohydrochlorin + NADH + H+ (R03947, EC 1.3.1.76). Catalysed by uroporphyrin-III C-methyltransferase / precorrin-2 dehydrogenase / sirohydrochlorin ferrochelatase: cobA, cysG.
  Isocitrate <=> Glyoxylate. Isocitrate <=> Succinate + Glyoxylate (R00479, EC 4.1.3.1). Catalysed by isocitrate/methylisocitrate lyase: aceA (DJ40_2751).
  3-Phospho-D-glycerate <=> 3-Phosphonooxypyruvate. 3-Phospho-D-glycerate + NAD+ <=> 3-Phosphonooxypyruvate + NADH + H+ (R01513, EC 1.1.1.95). Catalysed by D-3-phosphoglycerate dehydrogenase / 2-oxoglutarate reductase: serA (DJ40_3322), DJ40_909.
  Glycerone phosphate <=> Methylglyoxal. Glycerone phosphate <=> Methylglyoxal + Orthophosphate (R01016, EC 4.2.3.3). Catalysed by methylglyoxal synthase: mgsA (DJ40_765).
  D-Ribose 5-phosphate <=> 5-Phospho-alpha-D-ribose 1-diphosphate. ATP + D-Ribose 5-phosphate <=> AMP + 5-Phospho-alpha-D-ribose 1-diphosphate (R01049, EC 2.7.6.1). Catalysed by ribose-phosphate pyrophosphokinase: prs (DJ40_310).
  L-Lysine <=> N6-Hydroxy-L-lysine. L-Lysine + Oxygen + NADPH + H+ <=> N6-Hydroxy-L-lysine + NADP+ + H2O (R00448, EC 1.14.13.59). Catalysed by lysine N6-hydroxylase: iucD (DJ40_3171).
  N6-Hydroxy-L-lysine <=> N6-Acetyl-N6-hydroxy-L-lysine. Acetyl-CoA + N6-Hydroxy-L-lysine <=> CoA + N6-Acetyl-N6-hydroxy-L-lysine (R03168, EC 2.3.1.102). Catalysed by acetyl CoA:N6-hydroxylysine acetyl transferase: DJ40_3173.
  N6-Acetyl-N6-hydroxy-L-lysine <=> N2-Citryl-N6-acetyl-N6-hydroxy-L-lysine. Citrate + N6-Acetyl-N6-hydroxy-L-lysine + ATP <=> N2-Citryl-N6-acetyl-N6-hydroxy-L-lysine + AMP + Diphosphate (R10090, EC 6.3.2.38). Catalysed by N2-citryl-N6-acetyl-N6-hydroxylysine synthase: DJ40_3174.
  N2-Citryl-N6-acetyl-N6-hydroxy-L-lysine <=> Aerobactin. N2-Citryl-N6-acetyl-N6-hydroxy-L-lysine + N6-Acetyl-N6-hydroxy-L-lysine + ATP <=> Aerobactin + AMP + Diphosphate (R10091, EC 6.3.2.39). Catalysed by aerobactin synthase: DJ40_3172.
  L-Serine <=> O-Acetyl-L-serine. L-Serine + Acetyl-CoA <=> O-Acetyl-L-serine + CoA (R00586, EC 2.3.1.30). Catalysed by serine O-acetyltransferase: cysE (DJ40_2357).
  Hydrogen sulfide + O-Acetyl-L-serine <=> Acetate + L-Cysteine. O-Acetyl-L-serine + Hydrogen sulfide <=> L-Cysteine + Acetate (R00897, EC 2.5.1.47). Catalysed by cysteine synthase: DJ40_1389, DJ40_2538, cysK (DJ40_3821).
  L-Serine <=> 5,10-Methylenetetrahydromethanopterin. L-Serine + 5,6,7,8-Tetrahydromethanopterin <=> 5,10-Methylenetetrahydromethanopterin + Glycine + H2O (R09099, EC 2.1.2.1). Catalysed by glycine hydroxymethyltransferase: glyA.
  2-Phospho-D-glycerate <=> 3-Phospho-D-glycerate (R01518, EC 5.4.2.11, 5.4.2.12). Catalysed by 2,3-bisphosphoglycerate-dependent phosphoglycerate mutase: gpmA (DJ40_1077); 2,3-bisphosphoglycerate-independent phosphoglycerate mutase: gpmI (DJ40_2362); 2,3-bisphosphoglycerate-dependent phosphoglycerate mutase: DJ40_1773.
  alpha-D-Glucose 6-phosphate <=> beta-D-Fructose 6-phosphate (R02740, EC 5.3.1.9). Catalysed by glucose-6-phosphate isomerase: pgi.
  4-Hydroxybenzoate <=> Phenol. 4-Hydroxybenzoate <=> Phenol + CO2 (R01238, EC 4.1.1.61). Catalysed by flavin prenyltransferase: DJ40_3933.
  Formate <=> CO2. Formate + NAD+ <=> H+ + CO2 + NADH (R00519, EC 1.17.1.9). Catalysed by formate dehydrogenase major subunit: DJ40_2498, DJ40_2499; formate dehydrogenase iron-sulfur subunit: fdxH (DJ40_2500); formate dehydrogenase subunit gamma: DJ40_2501.
  S-(Hydroxymethyl)glutathione <=> S-Formylglutathione. S-(Hydroxymethyl)glutathione + NAD+ <=> S-Formylglutathione + NADH + H+ (R06983, EC 1.1.1.284). Catalysed by S-(hydroxymethyl)glutathione dehydrogenase / alcohol dehydrogenase: DJ40_695.
  S-Formylglutathione <=> Formate. S-Formylglutathione + H2O <=> Formate + Glutathione (R00527, EC 3.1.2.12). Catalysed by S-formylglutathione hydrolase: fghA (DJ40_696).
  Formaldehyde <=> 5,10-Methylenetetrahydromethanopterin. 5,6,7,8-Tetrahydromethanopterin + Formaldehyde <=> 5,10-Methylenetetrahydromethanopterin + H2O (R08058, EC 4.2.1.147). Catalysed by 5,6,7,8-tetrahydromethanopterin hydro-lyase: fae (DJ40_4039).
  D-Gluconic acid <=> 6-Phospho-D-gluconate. ATP + D-Gluconic acid <=> ADP + 6-Phospho-D-gluconate (R01737, EC 2.7.1.12). Catalysed by gluconokinase: DJ40_2598, DJ40_3971.
  D-Gluconic acid <=> 2-Keto-D-gluconic acid. D-Gluconic acid + NADP+ <=> 2-Keto-D-gluconic acid + NADPH + H+ (R01739, EC 1.1.1.215). Catalysed by glyoxylate/hydroxypyruvate/2-ketogluconate reductase: ghrB.
  2-Dehydro-3-deoxy-D-gluconate <=> (4S)-4,6-Dihydroxy-2,5-dioxohexanoate. 2-Dehydro-3-deoxy-D-gluconate + NAD+ <=> (4S)-4,6-Dihydroxy-2,5-dioxohexanoate + NADH + H+ (R01542, EC 1.1.1.127). Catalysed by 2-dehydro-3-deoxy-D-gluconate 5-dehydrogenase: kduD (DJ40_3396), kduD (DJ40_4216).
  L-Aspartate 4-semialdehyde <=> (2S,4S)-4-Hydroxy-2,3,4,5-tetrahydrodipicolinate. L-Aspartate 4-semialdehyde + Pyruvate <=> (2S,4S)-4-Hydroxy-2,3,4,5-tetrahydrodipicolinate + H2O (R10147, EC 4.3.3.7). Catalysed by 4-hydroxy-tetrahydrodipicolinate synthase: dapA (DJ40_3757).
  L-2,4-Diaminobutanoate <=> 1,3-Diaminopropane. L-2,4-Diaminobutanoate <=> 1,3-Diaminopropane + CO2 (R07650, EC 4.1.1.86). Catalysed by L-2,4-diaminobutyrate decarboxylase: DJ40_671.
  2-Oxohept-3-enedioate <=> 2,4-Dihydroxyhept-2-enedioate. 2-Oxohept-3-enedioate + H2O <=> 2,4-Dihydroxyhept-2-enedioate (R04132, EC 4.2.1.-). Catalysed by 2-oxo-hept-3-ene-1,7-dioate hydratase: hpaH (DJ40_581).
  3-Hydroxypimeloyl-CoA <=> 3-Oxopimeloyl-CoA. 3-Hydroxypimeloyl-CoA + NAD+ <=> 3-Oxopimeloyl-CoA + NADH + H+ (R05305, EC 1.1.1.35). Catalysed by 3-hydroxyacyl-CoA dehydrogenase / enoyl-CoA hydratase / 3-hydroxybutyryl-CoA epimerase: fadJ; 3-hydroxyacyl-CoA dehydrogenase / enoyl-CoA hydratase / 3-hydroxybutyryl-CoA epimerase / enoyl-CoA isomerase: fadB.
  3-Oxopimeloyl-CoA <=> Glutaryl-CoA. 3-Oxopimeloyl-CoA + CoA <=> Glutaryl-CoA + Acetyl-CoA (R05586, EC 2.3.1.16). Catalysed by acetyl-CoA acyltransferase: fadA, fadI.
  (S)-Allantoin <=> Allantoate. (S)-Allantoin + H2O <=> Allantoate (R02425, EC 3.5.2.5). Catalysed by allantoinase: DJ40_3526.
  Urea <=> HCO3- + Ammonia. Urea + 2 H2O <=> HCO3- + 2 Ammonia (R13420, EC 3.5.1.5). Catalysed by urease subunit alpha: ureC (DJ40_3547); urease subunit beta: ureB (DJ40_3546); urease subunit gamma: ureA (DJ40_3545).
  Ammonia <=> L-Glutamine. ATP + L-Glutamate + Ammonia <=> ADP + Orthophosphate + L-Glutamine (R00253, EC 6.3.1.2). Catalysed by glutamine synthetase: glnA (DJ40_2398).
  Allantoate <=> (S)-Ureidoglycine. Allantoate + H2O <=> (S)-Ureidoglycine + Ammonia + CO2 (R02423, EC 3.5.3.9). Catalysed by allantoate deiminase: DJ40_1494.
  Dimethyl sulfide <=> Dimethyl sulfoxide. Dimethyl sulfide + Menaquinone + H2O <=> Dimethyl sulfoxide + Menaquinol (R09501, EC 1.8.5.3). Catalysed by anaerobic dimethyl sulfoxide reductase subunit A: dmsA (DJ40_1568), DJ40_3854; anaerobic dimethyl sulfoxide reductase subunit B: dmsB (DJ40_1567), dmsB (DJ40_3853); anaerobic dimethyl sulfoxide reductase subunit C: DJ40_1566, DJ40_3852.
  3'-Phosphoadenylyl sulfate <=> Adenylyl sulfate. 3'-Phosphoadenylyl sulfate + H2O <=> Adenylyl sulfate + Orthophosphate (R00508, EC 3.1.3.7). Catalysed by 3'(2'), 5'-bisphosphate nucleotidase: cysQ (DJ40_1957).
  O-Succinyl-L-homoserine + Hydrogen sulfide <=> L-Homocysteine + Succinate (R01288, EC 2.5.1.48). Catalysed by cystathionine gamma-synthase: metB (DJ40_2319).
  Thiosulfate <=> Sulfite. Thiosulfate + Cyanide ion <=> Sulfite + Thiocyanate (R01931, EC 2.8.1.1). Catalysed by thiosulfate/3-mercaptopyruvate sulfurtransferase: sseA (DJ40_1003); thiosulfate sulfurtransferase: glpE (DJ40_2618).
  Parapyruvate <=> Pyruvate. Parapyruvate <=> 2 Pyruvate (R00008, EC 4.1.3.17). Catalysed by 4-hydroxy-4-methyl-2-oxoglutarate aldolase: ligK (DJ40_2345).
  D-Glucose 1-phosphate <=> UDP-glucose. UTP + D-Glucose 1-phosphate <=> Diphosphate + UDP-glucose (R00289, EC 2.7.7.9). Catalysed by UTP--glucose-1-phosphate uridylyltransferase: galU (DJ40_660), galU (DJ40_661).
  4-Carboxy-4-hydroxy-2-oxoadipate <=> Pyruvate + Oxaloacetate. 4-Carboxy-4-hydroxy-2-oxoadipate <=> Oxaloacetate + Pyruvate (R00350, EC 4.1.3.17). Catalysed by 4-hydroxy-4-methyl-2-oxoglutarate aldolase: ligK.
  O-Phospho-L-serine <=> L-Serine. O-Phospho-L-serine + H2O <=> L-Serine + Orthophosphate (R00582, EC 3.1.3.3). Catalysed by phosphoserine phosphatase: serB (DJ40_1786).
  (R)-Lactate <=> Pyruvate. (R)-Lactate + NAD+ <=> Pyruvate + NADH + H+ (R00704, EC 1.1.1.28). Catalysed by D-lactate dehydrogenase (quinone): DJ40_1020; D-lactate dehydrogenase: ldhA (DJ40_60).
  Ethanol <=> Acetaldehyde. Ethanol + NAD+ <=> Acetaldehyde + NADH + H+ (R00754, EC 1.1.1.1). Catalysed by S-(hydroxymethyl)glutathione dehydrogenase / alcohol dehydrogenase: DJ40_695; acetaldehyde dehydrogenase / alcohol dehydrogenase: adhE.
  D-Fructose 1-phosphate <=> Glycerone phosphate. D-Fructose 1-phosphate <=> Glycerone phosphate + D-Glyceraldehyde (R02568, EC 4.1.2.13). Catalysed by fructose-bisphosphate aldolase, class II: DJ40_2592, fbaA.
  D-Glucose 1-phosphate <=> alpha-D-Glucose. D-Glucose 1-phosphate + H2O <=> alpha-D-Glucose + Orthophosphate (R00947, EC 3.1.3.10). Catalysed by glucose-1-phosphatase: yihX (DJ40_2396).
  alpha-D-Glucose <=> beta-D-Glucose (R01602, EC 5.1.3.3). Catalysed by aldose 1-epimerase: galM (DJ40_1075).
  beta-D-Glucose <=> beta-D-Glucose 6-phosphate. ATP + beta-D-Glucose <=> ADP + beta-D-Glucose 6-phosphate (R01600, EC 2.7.1.2). Catalysed by glucokinase: glk (DJ40_3842).
  alpha-D-Glucose <=> alpha-D-Glucose 6-phosphate. ATP + alpha-D-Glucose <=> ADP + alpha-D-Glucose 6-phosphate (R01786, EC 2.7.1.2). Catalysed by glucokinase: glk.
  D-Glucose 1-phosphate <=> alpha-D-Glucose 6-phosphate (R00959, EC 5.4.2.2). Catalysed by phosphoglucomutase: pgm (DJ40_3566).
  Butanal <=> Butanoyl-CoA. Butanal + CoA + NAD+ <=> Butanoyl-CoA + NADH + H+ (R01172, EC 1.2.1.10). Catalysed by acetaldehyde dehydrogenase / alcohol dehydrogenase: adhE.
  Butanoyl-CoA <=> Crotonoyl-CoA. Butanoyl-CoA + NAD+ <=> Crotonoyl-CoA + NADH + H+ (R01171, EC 1.3.1.44). Catalysed by enoyl-[acyl-carrier protein] reductase / trans-2-enoyl-CoA reductase (NAD+): DJ40_2454.
  myo-Inositol <=> 2,4,6/3,5-Pentahydroxycyclohexanone. myo-Inositol + NAD+ <=> 2,4,6/3,5-Pentahydroxycyclohexanone + NADH + H+ (R01183, EC 1.1.1.18). Catalysed by myo-inositol 2-dehydrogenase / D-chiro-inositol 1-dehydrogenase: DJ40_1200.
  2,4,6/3,5-Pentahydroxycyclohexanone <=> 3D-3,5/4-Trihydroxycyclohexane-1,2-dione. 2,4,6/3,5-Pentahydroxycyclohexanone <=> 3D-3,5/4-Trihydroxycyclohexane-1,2-dione + H2O (R02782, EC 4.2.1.44). Catalysed by inosose dehydratase: DJ40_1194.
  3D-3,5/4-Trihydroxycyclohexane-1,2-dione <=> 5-Deoxy-D-glucuronate. 3D-3,5/4-Trihydroxycyclohexane-1,2-dione + H2O <=> 5-Deoxy-D-glucuronate (R08603, EC 3.7.1.22). Catalysed by 3D-(3,5/4)-trihydroxycyclohexane-1,2-dione acylhydrolase (decyclizing): DJ40_1201.
  5-Deoxy-D-glucuronate <=> 2-Deoxy-5-keto-D-gluconic acid (R08503, EC 5.3.1.30). Catalysed by 5-deoxy-glucuronate isomerase: DJ40_1193.
  2-Deoxy-5-keto-D-gluconic acid <=> 2-Deoxy-5-keto-D-gluconic acid 6-phosphate. 2-Deoxy-5-keto-D-gluconic acid + ATP <=> 2-Deoxy-5-keto-D-gluconic acid 6-phosphate + ADP (R05661, EC 2.7.1.92). Catalysed by 5-dehydro-2-deoxygluconokinase: DJ40_1195.
  Benzoyl phosphate <=> Benzoate. Benzoyl phosphate + H2O <=> Benzoate + Orthophosphate (R01421, EC 3.6.1.7). Catalysed by acylphosphatase: yccX (DJ40_760).
  D-Glucuronate <=> D-Fructuronate (R01482, EC 5.3.1.12). Catalysed by glucuronate isomerase: DJ40_2942.
  Pyridoxamine <=> Pyridoxal. Pyridoxamine + H2O + Oxygen <=> Pyridoxal + Ammonia + Hydrogen peroxide (R01710, EC 1.4.3.5). Catalysed by pyridoxamine 5'-phosphate oxidase: pdxH (DJ40_21).
  Pyridoxine <=> Pyridoxal. Pyridoxine + Oxygen <=> Pyridoxal + Hydrogen peroxide (R01711, EC 1.4.3.5). Catalysed by pyridoxamine 5'-phosphate oxidase: pdxH.
  L-Homoserine <=> O-Phospho-L-homoserine. ATP + L-Homoserine <=> ADP + O-Phospho-L-homoserine (R01771, EC 2.7.1.39). Catalysed by homoserine kinase: thrB (DJ40_1767).
  O-Phospho-L-homoserine <=> L-Threonine. O-Phospho-L-homoserine + H2O <=> L-Threonine + Orthophosphate (R01466, EC 4.2.3.1). Catalysed by threonine synthase: thrC (DJ40_1766).
  L-Threonine <=> Glycine. L-Threonine <=> Glycine + Acetaldehyde (R00751, EC 4.1.2.48). Catalysed by threonine aldolase: ltaE (DJ40_845).
  L-Homoserine <=> L-Aspartate 4-semialdehyde. L-Homoserine + NAD+ <=> L-Aspartate 4-semialdehyde + NADH + H+ (R01773, EC 1.1.1.3). Catalysed by bifunctional aspartokinase / homoserine dehydrogenase 1: thrA; bifunctional aspartokinase / homoserine dehydrogenase 2: metL.
  L-Homoserine <=> L-Aspartate 4-semialdehyde. L-Homoserine + NADP+ <=> L-Aspartate 4-semialdehyde + NADPH + H+ (R01775, EC 1.1.1.3). Catalysed by bifunctional aspartokinase / homoserine dehydrogenase 1: thrA; bifunctional aspartokinase / homoserine dehydrogenase 2: metL.
  L-Homoserine <=> O-Succinyl-L-homoserine. Succinyl-CoA + L-Homoserine <=> CoA + O-Succinyl-L-homoserine (R01777, EC 2.3.1.46). Catalysed by homoserine O-succinyltransferase/O-acetyltransferase: metA (DJ40_2749).
  Pectin <=> Pectate. Pectin + n H2O <=> n Methanol + Pectate (R02362, EC 3.1.1.11). Catalysed by pectinesterase: pemA (DJ40_1806).
  Pectate <=> 4-(4-Deoxy-alpha-D-gluc-4-enuronosyl)-D-galacturonate. Pectate <=> 4-(4-Deoxy-alpha-D-gluc-4-enuronosyl)-D-galacturonate + Pectate (R02361, EC 4.2.2.2, 4.2.2.9). Catalysed by pectate lyase: pelY (DJ40_2560); pectate disaccharide-lyase: DJ40_4215.
  4-(4-Deoxy-alpha-D-gluc-4-enuronosyl)-D-galacturonate <=> 5-Dehydro-4-deoxy-D-glucuronate. 4-(4-Deoxy-alpha-D-gluc-4-enuronosyl)-D-galacturonate <=> 2 5-Dehydro-4-deoxy-D-glucuronate (R04382, EC 4.2.2.6). Catalysed by oligogalacturonide lyase: ogl (DJ40_4205).
  L-Rhamnose <=> L-Rhamnulose (R02437, EC 5.3.1.14). Catalysed by L-rhamnose isomerase: rhaA (DJ40_2025).
  L-Rhamnulose <=> L-Rhamnulose 1-phosphate. ATP + L-Rhamnulose <=> ADP + L-Rhamnulose 1-phosphate (R03014, EC 2.7.1.5). Catalysed by rhamnulokinase: rhaB (DJ40_2024).
  L-Rhamnulose 1-phosphate <=> (S)-Lactaldehyde + Glycerone phosphate. L-Rhamnulose 1-phosphate <=> Glycerone phosphate + (S)-Lactaldehyde (R02263, EC 4.1.2.19). Catalysed by rhamnulose-1-phosphate aldolase: rhaD (DJ40_2026).
  2,4-Diketo-3-deoxy-L-fuconate <=> (S)-Lactate. 2,4-Diketo-3-deoxy-L-fuconate + H2O <=> (S)-Lactate + Pyruvate (R10691, EC 3.7.1.26). Catalysed by 2,4-didehydro-3-deoxy-L-rhamnonate hydrolase: DJ40_636.
  D-Mannonate <=> D-Fructuronate. D-Mannonate + NAD+ <=> D-Fructuronate + NADH + H+ (R02454, EC 1.1.1.57). Catalysed by fructuronate reductase: DJ40_915.
  4-Hydroxyphenylacetate <=> 3,4-Dihydroxyphenylacetate. 4-Hydroxyphenylacetate + Oxygen + NADH + H+ <=> 3,4-Dihydroxyphenylacetate + NAD+ + H2O (R02698, EC 1.14.14.9). Catalysed by 4-hydroxyphenylacetate 3-monooxygenase: hpaB (DJ40_578); flavin reductase (NADH): hpaC (DJ40_577).
  N-Succinyl-LL-2,6-diaminoheptanedioate <=> LL-2,6-Diaminoheptanedioate. N-Succinyl-LL-2,6-diaminoheptanedioate + H2O <=> Succinate + LL-2,6-Diaminoheptanedioate (R02734, EC 3.5.1.18). Catalysed by succinyl-diaminopimelate desuccinylase: dapE (DJ40_3766).
  LL-2,6-Diaminoheptanedioate <=> meso-2,6-Diaminoheptanedioate (R02735, EC 5.1.1.7). Catalysed by diaminopimelate epimerase: dapF (DJ40_2230).
  meso-2,6-Diaminoheptanedioate <=> L-Lysine. meso-2,6-Diaminoheptanedioate <=> L-Lysine + CO2 (R00451, EC 4.1.1.20). Catalysed by diaminopimelate decarboxylase: lysA (DJ40_3434).
  Oxamate + Carbamoyl phosphate <=> Oxalureate. Carbamoyl phosphate + Oxamate <=> Orthophosphate + Oxalureate (R02937, EC 2.1.3.5). Catalysed by oxamate carbamoyltransferase: DJ40_1502.
  D-Fructose <=> D-Fructose 1-phosphate. Protein N(pi)-phospho-L-histidine + D-Fructose <=> Protein histidine + D-Fructose 1-phosphate (R03232, EC 2.7.1.202). Catalysed by fructose PTS system EIIBC or EIIC component: DJ40_898.
  2-Carboxy-2,5-dihydro-5-oxofuran-2-acetate <=> 2-Oxo-2,3-dihydrofuran-5-acetate. 2-Carboxy-2,5-dihydro-5-oxofuran-2-acetate <=> 2-Oxo-2,3-dihydrofuran-5-acetate + CO2 (R03470, EC 4.1.1.44). Catalysed by 4-carboxymuconolactone decarboxylase: DJ40_2832, DJ40_320.
  D-Allose 6-phosphate <=> D-Allulose 6-phosphate (R09030, EC 5.3.1.6). Catalysed by ribose 5-phosphate isomerase B: rpiB.
  7-Methyl-3-oxo-6-octenoyl-CoA <=> 5-Methylhex-4-enoyl-CoA + Acetyl-CoA. 7-Methyl-3-oxo-6-octenoyl-CoA + CoA <=> 5-Methylhex-4-enoyl-CoA + Acetyl-CoA (R08091, EC 2.3.1.16). Catalysed by acetyl-CoA acyltransferase: fadA, fadI.
  (2E)-5-Methylhexa-2,4-dienoyl-CoA <=> 3-Hydroxy-5-methylhex-4-enoyl-CoA. (2E)-5-Methylhexa-2,4-dienoyl-CoA + H2O <=> 3-Hydroxy-5-methylhex-4-enoyl-CoA (R08093, EC 4.2.1.17). Catalysed by 3-hydroxyacyl-CoA dehydrogenase / enoyl-CoA hydratase / 3-hydroxybutyryl-CoA epimerase: fadJ; 3-hydroxyacyl-CoA dehydrogenase / enoyl-CoA hydratase / 3-hydroxybutyryl-CoA epimerase / enoyl-CoA isomerase: fadB.
  3-Hydroxy-5-methylhex-4-enoyl-CoA <=> 5-Methyl-3-oxo-4-hexenoyl-CoA. 3-Hydroxy-5-methylhex-4-enoyl-CoA + NAD+ <=> 5-Methyl-3-oxo-4-hexenoyl-CoA + NADH + H+ (R08094, EC 1.1.1.35). Catalysed by 3-hydroxyacyl-CoA dehydrogenase / enoyl-CoA hydratase / 3-hydroxybutyryl-CoA epimerase: fadJ; 3-hydroxyacyl-CoA dehydrogenase / enoyl-CoA hydratase / 3-hydroxybutyryl-CoA epimerase / enoyl-CoA isomerase: fadB.
  5-Methyl-3-oxo-4-hexenoyl-CoA <=> 3-Methylcrotonyl-CoA. 5-Methyl-3-oxo-4-hexenoyl-CoA + CoA <=> 3-Methylcrotonyl-CoA + Acetyl-CoA (R08095, EC 2.3.1.16). Catalysed by acetyl-CoA acyltransferase: fadA, fadI.
  O-Phospho-L-serine <=> 3-Phosphonooxypyruvate. O-Phospho-L-serine + 2-Oxoglutarate <=> 3-Phosphonooxypyruvate + L-Glutamate (R04173, EC 2.6.1.52). Catalysed by phosphoserine aminotransferase: serC (DJ40_813).
  2,3,4,5-Tetrahydrodipicolinate <=> (2S,4S)-4-Hydroxy-2,3,4,5-tetrahydrodipicolinate. 2,3,4,5-Tetrahydrodipicolinate + NAD+ + H2O <=> (2S,4S)-4-Hydroxy-2,3,4,5-tetrahydrodipicolinate + NADH + H+ (R04198, EC 1.17.1.8). Catalysed by 4-hydroxy-tetrahydrodipicolinate reductase: dapB (DJ40_1746).
  2,3,4,5-Tetrahydrodipicolinate <=> (2S,4S)-4-Hydroxy-2,3,4,5-tetrahydrodipicolinate. 2,3,4,5-Tetrahydrodipicolinate + NADP+ + H2O <=> (2S,4S)-4-Hydroxy-2,3,4,5-tetrahydrodipicolinate + NADPH + H+ (R04199, EC 1.17.1.8). Catalysed by 4-hydroxy-tetrahydrodipicolinate reductase: dapB.
  Protoanemonin <=> cis-Acetylacrylate. Protoanemonin + H2O <=> cis-Acetylacrylate (R05510, EC 3.1.1.45). Catalysed by carboxymethylenebutenolidase: DJ40_2172.
  2,3,4,5-Tetrahydrodipicolinate <=> N-Succinyl-2-L-amino-6-oxoheptanedioate. Succinyl-CoA + 2,3,4,5-Tetrahydrodipicolinate + H2O <=> CoA + N-Succinyl-2-L-amino-6-oxoheptanedioate (R04365, EC 2.3.1.117). Catalysed by 2,3,4,5-tetrahydropyridine-2,6-dicarboxylate N-succinyltransferase: dapD (DJ40_3475).
  N-Succinyl-LL-2,6-diaminoheptanedioate <=> N-Succinyl-2-L-amino-6-oxoheptanedioate. N-Succinyl-LL-2,6-diaminoheptanedioate + 2-Oxoglutarate <=> N-Succinyl-2-L-amino-6-oxoheptanedioate + L-Glutamate (R04475, EC 2.6.1.17). Catalysed by acetylornithine/N-succinyldiaminopimelate aminotransferase: argD (DJ40_2665).
  cis-4-Carboxymethylenebut-2-en-4-olide <=> 2-Maleylacetate. cis-4-Carboxymethylenebut-2-en-4-olide + H2O <=> 2-Maleylacetate (R03893, EC 3.1.1.45). Catalysed by carboxymethylenebutenolidase: DJ40_2172.
  trans-3-Chloro-2-propene-1-ol <=> trans-3-Chloroallyl aldehyde. trans-3-Chloro-2-propene-1-ol + NAD+ <=> trans-3-Chloroallyl aldehyde + NADH + H+ (R05233, EC 1.1.1.1). Catalysed by S-(hydroxymethyl)glutathione dehydrogenase / alcohol dehydrogenase: DJ40_695; acetaldehyde dehydrogenase / alcohol dehydrogenase: adhE.
  cis-3-Chloro-2-propene-1-ol <=> cis-3-Chloroallyl aldehyde. cis-3-Chloro-2-propene-1-ol + NAD+ <=> cis-3-Chloroallyl aldehyde + NADH + H+ (R05234, EC 1.1.1.1). Catalysed by S-(hydroxymethyl)glutathione dehydrogenase / alcohol dehydrogenase: DJ40_695; acetaldehyde dehydrogenase / alcohol dehydrogenase: adhE.
  Benzoylacetyl-CoA <=> Benzoyl-CoA. Benzoylacetyl-CoA + CoA <=> Benzoyl-CoA + Acetyl-CoA (R05506, EC 2.3.1.16). Catalysed by acetyl-CoA acyltransferase: fadA, fadI.
  cis-2-Chloro-4-carboxymethylenebut-2-en-1,4-olide <=> 2-Chloromaleylacetate. cis-2-Chloro-4-carboxymethylenebut-2-en-1,4-olide + H2O <=> 2-Chloromaleylacetate (R05511, EC 3.1.1.45). Catalysed by carboxymethylenebutenolidase: DJ40_2172.
  trans-4-Carboxymethylenebut-2-en-4-olide <=> 2-Maleylacetate. trans-4-Carboxymethylenebut-2-en-4-olide + H2O <=> 2-Maleylacetate (R06838, EC 3.1.1.45). Catalysed by carboxymethylenebutenolidase: DJ40_2172.
  D-Mannonate <=> 2-Dehydro-3-deoxy-D-gluconate. D-Mannonate <=> 2-Dehydro-3-deoxy-D-gluconate + H2O (R05606, EC 4.2.1.8). Catalysed by mannonate dehydratase: uxuA (DJ40_914).
  2,5-Dichloro-carboxymethylenebut-2-en-4-olide <=> 2,5-Dichloro-4-oxohex-2-enedioate. 2,5-Dichloro-carboxymethylenebut-2-en-4-olide + H2O <=> 2,5-Dichloro-4-oxohex-2-enedioate (R06835, EC 3.1.1.45). Catalysed by carboxymethylenebutenolidase: DJ40_2172.
  1-Hydroxymethylnaphthalene <=> 1-Naphthaldehyde. 1-Hydroxymethylnaphthalene + NAD+ <=> 1-Naphthaldehyde + NADH + H+ (R06917, EC 1.1.1.1). Catalysed by S-(hydroxymethyl)glutathione dehydrogenase / alcohol dehydrogenase: DJ40_695; acetaldehyde dehydrogenase / alcohol dehydrogenase: adhE.
  (2-Naphthyl)methanol <=> 2-Naphthaldehyde. (2-Naphthyl)methanol + NAD+ <=> 2-Naphthaldehyde + NADH + H+ (R06927, EC 1.1.1.1). Catalysed by S-(hydroxymethyl)glutathione dehydrogenase / alcohol dehydrogenase: DJ40_695; acetaldehyde dehydrogenase / alcohol dehydrogenase: adhE.
  Trinitrotoluene <=> 4-Hydroxylamino-2,6-dinitrotoluene. Trinitrotoluene + 2 NADPH + 2 H+ <=> 4-Hydroxylamino-2,6-dinitrotoluene + 2 NADP+ + H2O (R08014, EC 1.-.-.-). Catalysed by N-ethylmaleimide reductase: DJ40_1034, nemA (DJ40_12).
  Trinitrotoluene <=> 4-Hydroxylamino-2,6-dinitrotoluene. Trinitrotoluene + 2 NADH + 2 H+ <=> 4-Hydroxylamino-2,6-dinitrotoluene + 2 NAD+ + H2O (R08017, EC 1.-.-.-). Catalysed by N-ethylmaleimide reductase: DJ40_1034, nemA.
  Trinitrotoluene <=> 2-Hydroxylamino-4,6-dinitrotoluene. Trinitrotoluene + 2 NADH + 2 H+ <=> 2-Hydroxylamino-4,6-dinitrotoluene + 2 NAD+ + H2O (R08042, EC 1.-.-.-). Catalysed by N-ethylmaleimide reductase: DJ40_1034, nemA.
  5-Fluoromuconolactone <=> 2-Maleylacetate. 5-Fluoromuconolactone + H2O <=> 2-Maleylacetate + Hydrofluoric acid (R08120, EC 3.1.1.45). Catalysed by carboxymethylenebutenolidase: DJ40_2172.
  4-Fluoromuconolactone <=> 2-Maleylacetate. 4-Fluoromuconolactone + H2O <=> 2-Maleylacetate + Hydrofluoric acid (R08121, EC 3.1.1.45). Catalysed by carboxymethylenebutenolidase: DJ40_2172.
  L-Fuconate <=> 2-Dehydro-3-deoxy-L-fuconate. L-Fuconate <=> 2-Dehydro-3-deoxy-L-fuconate + H2O (R03688, EC 4.2.1.68). Catalysed by L-fuconate dehydratase: DJ40_635.
  2-Dehydro-3-deoxy-L-fuconate <=> 2,4-Diketo-3-deoxy-L-fuconate. 2-Dehydro-3-deoxy-L-fuconate + NAD+ <=> 2,4-Diketo-3-deoxy-L-fuconate + NADH + H+ (R10690, EC 1.1.1.434). Catalysed by 2-dehydro-3-deoxy-L-fuconate 4-dehydrogenase: DJ40_637.
  2,3,5-Trichlorodienelactone <=> 2,3,5-Trichloromaleylacetate. 2,3,5-Trichlorodienelactone + H2O <=> 2,3,5-Trichloromaleylacetate (R09136, EC 3.1.1.45). Catalysed by carboxymethylenebutenolidase: DJ40_2172.
  3-Chloro-2-methyldienelactone <=> 3-Chloro-2-methylmaleylacetate. 3-Chloro-2-methyldienelactone + H2O <=> 3-Chloro-2-methylmaleylacetate (R09220, EC 3.1.1.45). Catalysed by carboxymethylenebutenolidase: DJ40_2172.
  2-Chloro-5-methyl-cis-dienelactone <=> 2-Chloro-5-methylmaleylacetate. 2-Chloro-5-methyl-cis-dienelactone + H2O <=> 2-Chloro-5-methylmaleylacetate (R09222, EC 3.1.1.45). Catalysed by carboxymethylenebutenolidase: DJ40_2172.
  1D-chiro-Inositol <=> 1-Keto-D-chiro-inositol. 1D-chiro-Inositol + NAD+ <=> 1-Keto-D-chiro-inositol + NADH + H+ (R09951, EC 1.1.1.369). Catalysed by myo-inositol 2-dehydrogenase / D-chiro-inositol 1-dehydrogenase: DJ40_1200.
  Methanesulfonic acid <=> Sulfite. Methanesulfonic acid + Reduced FMN + Oxygen <=> FMN + Sulfite + H2O + Formaldehyde (R10206, EC 1.14.14.34, 1.14.14.5). Catalysed by FMN reductase: ssuE (DJ40_2807); alkanesulfonate monooxygenase: ssuD (DJ40_2809).
  3,24-Dioxocholest-4-en-26-oyl-CoA <=> 3-Oxochol-4-en-24-oyl-CoA. 3,24-Dioxocholest-4-en-26-oyl-CoA + CoA <=> 3-Oxochol-4-en-24-oyl-CoA + Propanoyl-CoA (R13467, EC 2.3.1.16). Catalysed by acetyl-CoA acyltransferase: fadA, fadI.
  3,22-Dioxochol-4-en-24-oyl-CoA <=> 3-Oxopregnene-20-carboxyl-CoA. 3,22-Dioxochol-4-en-24-oyl-CoA + CoA <=> 3-Oxopregnene-20-carboxyl-CoA + Acetyl-CoA (R13471, EC 2.3.1.16). Catalysed by acetyl-CoA acyltransferase: fadA, fadI.
  3-[(3aS,4S,5R,7aS)-5-Hydroxy-7a-methyl-1-oxooctahydro-1H-inden-4-yl]-3-oxopropanoyl-CoA <=> (3aS,4S,5R,7aS)-5-Hydroxy-7a-methyl-1-oxooctahydro-1H-indene-4-carboxyl-CoA + Acetyl-CoA. 3-[(3aS,4S,5R,7aS)-5-Hydroxy-7a-methyl-1-oxooctahydro-1H-inden-4-yl]-3-oxopropanoyl-CoA + CoA <=> (3aS,4S,5R,7aS)-5-Hydroxy-7a-methyl-1-oxooctahydro-1H-indene-4-carboxyl-CoA + Acetyl-CoA (R13479, EC 2.3.1.16). Catalysed by acetyl-CoA acyltransferase: fadA, fadI.
  9-Carboxy-6-methyl-3,7-dioxononanoyl-CoA <=> 7-Carboxy-4-methyl-5-oxoheptanoyl-CoA. 9-Carboxy-6-methyl-3,7-dioxononanoyl-CoA + CoA <=> 7-Carboxy-4-methyl-5-oxoheptanoyl-CoA + Acetyl-CoA (R13483, EC 2.3.1.16). Catalysed by acetyl-CoA acyltransferase: fadA, fadI.

[Other genes on the map]
  kduI (DJ40_4217): 4-deoxy-L-threo-5-hexosulose-uronate ketol-isomerase [K01815; EC 5.3.1.17]
  fdx (DJ40_3690): ferredoxin, 2Fe-2S type, ISC system [K04755]
  DJ40_4218: cupin domain protein [K26933; EC 4.2.99.25]

[Modules complete in this genome]
  Pentose phosphate pathway (Pentose phosphate cycle) (M00004)
  Pentose phosphate pathway, oxidative phase, glucose-6P => ribulose-5P (M00006)
  Pentose phosphate pathway, non-oxidative phase, fructose-6P => ribose-5P (M00007)
  Entner-Doudoroff pathway, glucose-6P => glyceraldehyde-3P + pyruvate (M00008)
  Assimilatory sulfate reduction, sulfate => H2S (M00176)
  Homoprotocatechuate degradation, homoprotocatechuate => 2-oxohept-3-enedioate (M00533)
  Dissimilatory nitrate reduction, nitrate => ammonia (M00530)
  Galacturonate degradation, bacteria, galacturonate => pyruvate + glyceraldehyde-3P (M00631)
  Phosphate acetyltransferase-acetate kinase pathway, acetyl-CoA => acetate (M00579)
  CAM (Crassulacean acid metabolism), dark (M00168)
